One subsystem of PlantCoreMetabolism v1.3.0 (AnyaLindstromBattle/Thesis), a genome-scale metabolic model of an organism or community that the file does not name: 4 reactions.

- 0.1 aATP + L-ASPARTATE + 0.1 H+ + 0.9 ATP -> L-BETA-ASPARTYL-P + 0.8 ADP + 0.2 aADP in the plastid. ASPARTATEKIN-RXN:Aspartate kinase (EC 2.7.2.4), no gene assigned.
- L-BETA-ASPARTYL-P + H+ + NADPH -> Pi + NADP + L-ASPARTATE-SEMIALDEHYDE in the plastid. ASPARTATE-SEMIALDEHYDE-DEHYDROGENASE-RXN:Aspartate-semialdehyde dehydrogenase (EC 1.2.1.11), no gene assigned.
- H+ + NADPH + L-ASPARTATE-SEMIALDEHYDE -> NADP + HOMO-SER in the plastid. HOMOSERDEHYDROG-RXN:Homoserine dehydrogenase (EC 1.1.1.3), no gene assigned.
- NADH + H+ + L-ASPARTATE-SEMIALDEHYDE -> NAD + HOMO-SER in the plastid. HOMOSERDEHYDROG-RXN:Homoserine dehydrogenase (EC 1.1.1.3), no gene assigned.

Subsystem: homoserine biosynthesis